AGORA2 Staphylococcus aureus subsp aureus JH9: Heme synthesis
Organism: Staphylococcus aureus subsp aureus JH9
10 reactions and 10 genes.

- L-Glutamate 1-semialdehyde ⇌ 5-Amino-4-oxopentanoate in the cytosol. glutamate-1-semialdehyde aminotransferase (EC 5.4.3.8), encoded by SAURJH9_RS10415 or SAURJH9_RS09170. MetaNetX MNXR2422.
- 2 5-Amino-4-oxopentanoate → 2 H2O + H+ + Porphobilinogen in the cytosol. Porphobilinogen Synthase (EC 4.2.1.24), encoded by SAURJH9_RS09175. Rhea 24067; KEGG R00036; MetaNetX MNXR103095.
- H2O + 4 Porphobilinogen → Hydroxymethylbilane + 4 Ammonium in the cytosol. Hydroxymethylbilane Synthase (EC 2.5.1.61, 4.3.1.8), encoded by SAURJH9_RS09185. Rhea 13188; KEGG R00084; MetaNetX MNXR100658.
- Hydroxymethylbilane → H2O + Uroporphyrinogen III in the cytosol. Uroporphyrinogen-Iii Synthase (EC 4.2.1.75), encoded by SAURJH9_RS09180. KEGG R03165; MetaNetX MNXR105139.
- 4 H+ + Uroporphyrinogen III → 4 CO2 + Coproporphyrinogen III in the cytosol. Uroporphyrinogen Decarboxylase (Uroporphyrinogen Iii) (EC 4.1.1.37), encoded by SAURJH9_RS10100. KEGG R03197; MetaNetX MNXR105140.
- Coproporphyrinogen III + 2 H+ + O2 → 2 CO2 + 2 H2O + Protoporphyrinogen IX in the cytosol. Coproporphyrinogen Oxidase (O2 Required) (EC 1.3.3.3), encoded by SAURJH9_RS08740. Rhea 18260; KEGG R03220; MetaNetX MNXR96880.
- 3 O2 + 2 Protoporphyrinogen IX → 6 H2O + 2 Protoporphyrin in the cytosol. protoporphyrin hydrolase (EC 1.3.3.4), encoded by SAURJH9_RS10090. MetaNetX MNXR69777.
- Fe2+ + Protoporphyrin → 2 H+ + Protoheme in the cytosol. Ferrochelatase, Cytosol, encoded by SAURJH9_RS10095. MetaNetX MNXR70157.
- Farnesyl diphosphate + H2O + Protoheme → Heme O + Diphosphate in the cytosol. Heme O synthase (EC 2.5.1.-), encoded by SAURJH9_RS06235. MetaNetX MNXR83103.
- UroporphyrinogenI + 4 H+ → 4 CO2 + Coproporphyrinogen I in the cytosol. uroporphyrinogen decarboxylase (uroporphyrinogen I) (EC 4.1.1.37), encoded by SAURJH9_RS10100. MetaNetX MNXR5289.

Genes: SAURJH9_RS08740, SAURJH9_RS10095, SAURJH9_RS10415, SAURJH9_RS09170, SAURJH9_RS06235, SAURJH9_RS09185, SAURJH9_RS09175, SAURJH9_RS10090, SAURJH9_RS09180, SAURJH9_RS10100